One subsystem of BiGGr 562_48252, a genome-scale metabolic model of Escherichia coli (genome 562.48252): 7 reactions and 8 genes.
The model file names no subsystems; reactions are grouped by the subsystem or pathway that their identifiers have in BiGG, VMH, KEGG or MetaCyc, so a group may be only a fragment of its pathway.

1. Glycolaldehyde dehydrogenase, EC 1.2.1.21
   (Z)-1,2-ethenediol + H2O + NAD(1-) -> glycolate + 2 hydron + NADH(2-)  (cytosol)
   Genes: JPFDGIID_02522

2. methenyltetrahydrofolate cyclohydrolase, EC 1.5.1.15, 3.5.4.9
   H2O + (6R)-5,10-methenyltetrahydrofolate <-> (6R)-10-formyltetrahydrofolate(2-) + hydron  (cytosol)
   Genes: JPFDGIID_03391

3. formyltetrahydrofolate deformylase, EC 3.5.1.10
   (6R)-10-formyltetrahydrofolate(2-) + H2O -> formate + hydron + (6S)-5,6,7,8-tetrahydrofolate(2-)  (cytosol)
   Genes: JPFDGIID_02734

4. formate-tetrahydrofolate ligase, EC 6.3.4.3
   ATP(4-) + formate + (6S)-5,6,7,8-tetrahydrofolate(2-) -> (6R)-10-formyltetrahydrofolate(2-) + ADP(3-) + phosphate  (cytosol)

5. Glycine Cleavage System, EC 1.4.4.2, 1.8.1.4, 2.1.2.10
   glycine + NAD(1-) + (6S)-5,6,7,8-tetrahydrofolate(2-) -> CO2 + (6R)-5,10-methylenetetrahydrofolate(2-) + NADH(2-) + ammonium  (cytosol)
   Genes: JPFDGIID_00917 and JPFDGIID_00918 and JPFDGIID_03801 and JPFDGIID_00916

6. methylenetetrahydrofolate dehydrogenase (NADP), EC 1.5.1.5
   (6R)-5,10-methylenetetrahydrofolate(2-) + NADP(3-) <-> (6R)-5,10-methenyltetrahydrofolate + NADPH(4-)  (cytosol)
   Genes: JPFDGIID_03391

7. Aminomethyltransferase, EC 2.1.2.10
   H2O + (6R)-5,10-methenyltetrahydrofolate -> (6S)-5-formyltetrahydrofolate(2-) + hydron  (cytosol)
   Genes: JPFDGIID_01232

Genes: JPFDGIID_02734, JPFDGIID_00917, JPFDGIID_00918, JPFDGIID_03801, JPFDGIID_00916, JPFDGIID_03391, JPFDGIID_02522, JPFDGIID_01232

Subsystem: Folate Metabolism